Cardiolipin Biosynthesis CL(a-13:0/i-24:0/i-24:0/a-17:0) (SMP0049108, PW050016)

Organism: Homo sapiens
Category: Disease

Description
Cardiolipin (CL) is an important component of the inner mitochondrial membrane where it constitutes about 20% of the total lipid composition. It is essential for the optimal function of numerous enzymes that are involved in mitochondrial energy metabolism. (Wikipedia) Cardiolipin biosynthesis occurs mainly in the mitochondria, but there also exists an alternative synthesis route for CDP-diacylglycerol that takes place in the endoplasmic reticulum. This second route may supplement this pathway. All membrane-localized enzymes are coloured dark green in the image. First, dihydroxyacetone phosphate (or glycerone phosphate) from glycolysis is used by the cytosolic enzyme glycerol-3-phosphate dehydrogenase [NAD(+)] to synthesize sn-glycerol 3-phosphate. Second, the mitochondrial outer membrane enzyme glycerol-3-phosphate acyltransferase esterifies an acyl-group to the sn-1 position of sn-glycerol 3-phosphate to form 1-acyl-sn-glycerol 3-phosphate (lysophosphatidic acid or LPA). Third, the enzyme 1-acyl-sn-glycerol-3-phosphate acyltransferase converts LPA into phosphatidic acid (PA or 1,2-diacyl-sn-glycerol 3-phosphate) by esterifying an acyl-group to the sn-2 position of the glycerol backbone. PA is then transferred to the inner mitochondrial membrane to continue cardiolipin synthesis. Fourth, magnesium-dependent phosphatidate cytidylyltransferase catalyzes the conversion of PA into CDP-diacylglycerol. Fifth, CDP-diacylglycerol--glycerol-3-phosphate 3-phosphatidyltransferase synthesizes phosphatidylglycerophosphate (PGP). Sixth, phosphatidylglycerophosphatase and protein-tyrosine phosphatase dephosphorylates PGP to form phosphatidylglycerol (PG). Last, cardiolipin synthase catalyzes the synthesis of cardiolipin by transferring a phosphatidyl group from a second CDP-diacylglycerol to PG. It requires a divalent metal cation cofactor. Newly synthesized cardiolipins undergo remodeling, a process carried out by the enzyme tafazzin. A mutated tafazzin gene disrupts this post-synthetic remodeling and causes Barth syndrome (BTHS), an X-linked human disease (PMID: 16973164). BTHS patients seem to lack acyl specificity and consequently, many potential cardiolipin species can exist (PMID: 16226238).

Proteins
Phosphatidate cytidylyltransferase 2 (CDS2, O95674); Cardiolipin synthase (CRLS1, Q9UJA2); CDP-diacylglycerol--glycerol-3-phosphate 3-phosphatidyltransferase, mitochondrial (PGS1, Q32NB8); Glycerol-3-phosphate acyltransferase 1, mitochondrial (GPAM, Q9HCL2); Glycerol-3-phosphate dehydrogenase [NAD(+)], cytoplasmic (GPD1, P21695); Phosphatidylglycerophosphatase and protein-tyrosine phosphatase 1 (PTPMT1, Q8WUK0); 1-acyl-sn-glycerol-3-phosphate acyltransferase epsilon (AGPAT5, Q9NUQ2)

Metabolites
Anteisotridecanoyl-CoA; CDP-DG(a-13:0/i-24:0); CDP-DG(i-24:0/a-17:0); CL(a-13:0/i-24:0/i-24:0/a-17:0); Coenzyme A; Cytidine monophosphate; Cytidine triphosphate; Dihydroxyacetone phosphate; Glycerol 3-phosphate; Hydrogen Ion; Isotetracosanoyl-CoA; LPA(a-13:0/0:0); NAD; NADH; PA(a-13:0/i-24:0); PG(a-13:0/i-24:0); PGP(a-13:0/i-24:0); Phosphate; Pyrophosphate; Water

Reactions
1. NADH + Dihydroxyacetone phosphate + Hydrogen Ion => NAD + Glycerol 3-phosphate; enzyme: Glycerol-3-phosphate dehydrogenase [NAD(+)], cytoplasmic (GPD1)
2. Anteisotridecanoyl-CoA + Glycerol 3-phosphate => Coenzyme A + LPA(a-13:0/0:0); enzyme: Glycerol-3-phosphate acyltransferase 1, mitochondrial (GPAM)
3. Isotetracosanoyl-CoA + LPA(a-13:0/0:0) => Coenzyme A + PA(a-13:0/i-24:0); enzyme: 1-acyl-sn-glycerol-3-phosphate acyltransferase epsilon (AGPAT5)
4. PA(a-13:0/i-24:0) + Cytidine triphosphate => CDP-DG(a-13:0/i-24:0) + Pyrophosphate; enzyme: Phosphatidate cytidylyltransferase 2 (CDS2); EC 2.7.7.41
5. CDP-DG(a-13:0/i-24:0) + Glycerol 3-phosphate => Cytidine monophosphate + PGP(a-13:0/i-24:0); enzyme: CDP-diacylglycerol--glycerol-3-phosphate 3-phosphatidyltransferase, mitochondrial (PGS1); EC 2.7.8.5
6. Water + PGP(a-13:0/i-24:0) => PG(a-13:0/i-24:0) + Phosphate; enzyme: Phosphatidylglycerophosphatase and protein-tyrosine phosphatase 1 (PTPMT1)
7. CDP-DG(i-24:0/a-17:0) + PG(a-13:0/i-24:0) => Cytidine monophosphate + CL(a-13:0/i-24:0/i-24:0/a-17:0); enzyme: Cardiolipin synthase (CRLS1)

Linked pathways
Glycolysis via Dihydroxyacetone phosphate

References
PMID 16678169, PMID 21173190, PMID 22409430, PMID 18238778, PMID 16460752, PMID 24549054, PMID 7772607, PMID 14702039, PMID 17974005